One subsystem of AGORA2 Clostridioides difficile 70 100 2010, a genome-scale metabolic model of Clostridioides difficile 70 100 2010, version 2.01: 6 reactions and 13 genes.

- Acetyl-CoA + Butanoyl-CoA <=> 3-Oxohexanoyl-CoA + CoA in the cytosol. acetyl-CoA C-acyltransferase (butanoyl-CoA) (r) (EC 2.3.1.16), encoded by WP_004454991.1 or HMPREF9945_RS00230 or KNZ77_RS05260 or HMPREF9945_RS07735.
- acyl carrier protein + Acetyl-CoA <=> Acetyl-ACP + CoA in the cytosol. Acetyl Coenzyme A Acp Transacylase (EC 2.3.1.38), encoded by HMPREF9945_RS07240 and HMPREF9945_RS07215.
- Malonate + Acetyl-ACP <=> Acetate + Malonyl-[acyl-carrier protein] in the cytosol. acetyl-[acyl-carrier-protein]: malonateS-[acyl-carrier-protein]transferase, encoded by KNZ77_RS00480.
- acyl carrier protein + Malonyl-CoA <=> CoA + Malonyl-[acyl-carrier protein] in the cytosol. Malonyl Coenzyme A-Acp Transacylase (EC 2.3.1.85), encoded by WP_003438101.1 or HMPREF9945_RS07230.
- 3-Hydroxybutanoyl-CoA + NADP+ <=> Acetoacetyl-CoA + 2 H+ + NADPH in the cytosol. (S)-3-Hydroxybutanoyl-CoA:NADP+ oxidoreductase, encoded by KNZ77_RS05255 or HMPREF9945_RS07740.
- H2O + leukotriene C4(2-) <=> L-glutamate + Leukotriene D4 in the cytosol. (5-Glutamyl)-Peptide:Amino-Acid 5-Glutamyltransferase Arachidonic Acid Metabolism (EC 3.4.19.14), encoded by grdG or KNZ77_RS11545.

Genes: KNZ77_RS00480, WP_004454991.1, HMPREF9945_RS00230, KNZ77_RS05260, HMPREF9945_RS07735, HMPREF9945_RS07240, HMPREF9945_RS07215, KNZ77_RS05255, HMPREF9945_RS07740, WP_003438101.1, HMPREF9945_RS07230, grdG, KNZ77_RS11545

Subsystem: Fatty acid oxidation